One subsystem of Gut microbiome atlas model msp_0711c, a genome-scale metabolic model of Rikenella microfusus (metagenomic species pangenome msp_0711c): 9 reactions.
The model file names no subsystems; reactions are grouped by the subsystem or pathway that their identifiers have in BiGG, VMH, KEGG or MetaCyc, so a group may be only a fragment of its pathway.

1. 5'-deoxy-5-fluorocytidine aminohydrolase, EC 3.5.4.5
   NH3 + Doxifluridine → H2O + H+ + 5'-Deoxy-5-fluorocytidine  (cytosol)

2. 5-fluorouridine:phosphate alpha-D-ribosyltransferase, EC 2.4.2.3
   Ribose 1-phosphate + 5-FU ⇌ Phosphate + H+ + 5-Fluorouridine  (cytosol)

3. ATP:5-fluorouridine 5'-phosphotransferase, EC 2.7.1.48
   ATP + 5-Fluorouridine ⇌ ADP + 5-Fluorouridine monophosphate  (cytosol)

4. 6-thioinosine 5'-monophosphate:diphosphate, EC 2.4.2.8
   PRPP + Mercaptopurine ⇌ PPi + 6-Thioinosine 5'-monophosphate  (cytosol)

5. 6-thioinosine 5'-monophosphate:NAD+ oxidoreductase, EC 1.1.1.205
   H2O + NAD + 6-Thioinosine 5'-monophosphate ⇌ NADH + H+ + 6-Thioxanthine 5'-monophosphate  (cytosol)

6. 6-methylthiopurine 5'-monophosphate ribonucleotide:diphosphate, EC 2.4.2.8
   PRPP + 6-Methylmercaptopurine → PPi + 6-Methylthioinosine-5'-monophosphate  (cytosol)

7. 6-thioguanosine monophosphate:diphosphate, EC 2.4.2.8
   PRPP + Thioguanine ⇌ PPi + 6-Thioguanosine monophosphate  (cytosol)

8. 6-thioxanthine 5'-monophosphate:L-glutamine amido-ligase, EC 6.3.5.2
   PPi + AMP + L-Glutamate + H+ + 6-Thioguanosine monophosphate → H2O + ATP + L-Glutamine + 6-Thioxanthine 5'-monophosphate  (cytosol)

9. SN38 glucuronide glucuronosohydrolase, EC 3.2.1.31
   H2O + SN-38G → Glucuronate + SN-38  (cytosol)

Subsystem: Drug metabolism - other enzymes